A KEGG organism pathway
Organism: Acinetobacter sp. Z1 (Prokaryotes > Bacteria > other Gammaproteobacteria > Acinetobacter)
Genes are placed on KEGG's reference pathway by orthology. The organism may not use every step.
Only part of this genome's gene assignments is listed here. (part 2 of 2)

Further reactions
  D-Mannose 6-phosphate <=> D-Mannose 1-phosphate (R01818, EC 5.4.2.8). Catalysed by phosphomannomutase: NGC85_16400.
  1-Deoxy-D-xylulose 5-phosphate <=> 2-C-Methyl-D-erythritol 4-phosphate. 2-C-Methyl-D-erythritol 4-phosphate + NADP+ <=> 1-Deoxy-D-xylulose 5-phosphate + NADPH + H+ (R05688, EC 1.1.1.267). Catalysed by 1-deoxy-D-xylulose-5-phosphate reductoisomerase: ispC (NGC85_08735).
  2-C-Methyl-D-erythritol 2,4-cyclodiphosphate <=> 1-Hydroxy-2-methyl-2-butenyl 4-diphosphate. 2-C-Methyl-D-erythritol 2,4-cyclodiphosphate + 2 Reduced ferredoxin <=> 1-Hydroxy-2-methyl-2-butenyl 4-diphosphate + H2O + 2 Oxidized ferredoxin (R08689, EC 1.17.7.1). Catalysed by (E)-4-hydroxy-3-methylbut-2-enyl-diphosphate synthase: ispG (NGC85_02900).
  2-C-Methyl-D-erythritol 2,4-cyclodiphosphate <=> 1-Hydroxy-2-methyl-2-butenyl 4-diphosphate. 1-Hydroxy-2-methyl-2-butenyl 4-diphosphate + H2O + Oxidized flavodoxin <=> 2-C-Methyl-D-erythritol 2,4-cyclodiphosphate + Reduced flavodoxin (R10859, EC 1.17.7.3). Catalysed by (E)-4-hydroxy-3-methylbut-2-enyl-diphosphate synthase: ispG.
  Indoleglycerol phosphate <=> Indole. Indoleglycerol phosphate <=> Indole + D-Glyceraldehyde 3-phosphate (R02340, EC 4.2.1.20). Catalysed by tryptophan synthase alpha chain: trpA.
  L-Methionine <=> S-Adenosyl-L-methionine. Orthophosphate + Diphosphate + S-Adenosyl-L-methionine <=> ATP + L-Methionine + H2O (R00177, EC 2.5.1.6). Catalysed by S-adenosylmethionine synthetase: metK (NGC85_07180).
  Acetyl-CoA + Oxaloacetate <=> Citrate. Citrate + CoA <=> Acetyl-CoA + H2O + Oxaloacetate (R00351, EC 2.3.3.1, 2.3.3.5). Catalysed by citrate synthase: gltA (NGC85_04205); 2-methylcitrate synthase: prpC (NGC85_16380).
  dTDP-glucose <=> dTDP-4-oxo-6-deoxy-D-glucose. dTDP-glucose <=> dTDP-4-oxo-6-deoxy-D-glucose + H2O (R06513, EC 4.2.1.46). Catalysed by dTDP-glucose 4,6-dehydratase: rfbB (NGC85_03040).
  L-Arogenate <=> L-Phenylalanine. L-Arogenate <=> L-Phenylalanine + H2O + CO2 (R00691, EC 4.2.1.51). Catalysed by chorismate mutase / prephenate dehydratase: pheA.
  O-Acetyl-L-serine + Hydrogen sulfide <=> L-Cysteine. O-Acetyl-L-serine + Hydrogen sulfide <=> L-Cysteine + Acetate (R00897, EC 2.5.1.47). Catalysed by cysteine synthase: cysK (NGC85_15870).
  Cadaverine => N-Hydroxycadaverine. Cadaverine + FADH2 + Oxygen <=> N-Hydroxycadaverine + FAD + H2O (R13598, EC 1.14.13.-). Catalysed by putrescine/cadaverine/1,3-diaminopropane N-hydroxylase: acbB (NGC85_08655).
  L-Glutamate + L-Cysteine => gamma-L-Glutamyl-L-cysteine. ATP + L-Glutamate + L-Cysteine <=> ADP + Orthophosphate + gamma-L-Glutamyl-L-cysteine (R00894, EC 6.3.2.2). Catalysed by glutamate---cysteine ligase: gshA (NGC85_00515).
  trans,trans-Farnesyl diphosphate <=> di-trans,poly-cis-Undecaprenyl diphosphate. trans,trans-Farnesyl diphosphate + 8 Isopentenyl diphosphate <=> di-trans,poly-cis-Undecaprenyl diphosphate + 8 Diphosphate (R06447, EC 2.5.1.31). Catalysed by undecaprenyl diphosphate synthase: uppS (NGC85_08745).
  Acetyl-CoA <=> Malonyl-CoA. ATP + Acetyl-CoA + HCO3- <=> ADP + Orthophosphate + Malonyl-CoA (R00742, EC 6.4.1.2). Catalysed by acetyl-CoA carboxylase, biotin carboxylase subunit: accC (NGC85_07505); acetyl-CoA carboxylase carboxyl transferase subunit beta: accD (NGC85_03215); acetyl-CoA carboxylase biotin carboxyl carrier protein: accB (NGC85_07510).
  Acetate <=> Acetyl-CoA. ATP + Acetate + CoA <=> AMP + Diphosphate + Acetyl-CoA (R00235, EC 6.2.1.1). Catalysed by acetyl-CoA synthetase: acs (NGC85_00860).
  Propanoyl-CoA + Acetyl-CoA <=> 2-Methylacetoacetyl-CoA. Propanoyl-CoA + Acetyl-CoA <=> CoA + 2-Methylacetoacetyl-CoA (R00927, EC 2.3.1.16). Catalysed by acetyl-CoA acyltransferase: fadA.
  Pyruvate <=> Acetyl-CoA. Pyruvate + CoA + NAD+ <=> Acetyl-CoA + CO2 + NADH + H+ (R00209, EC 1.2.1.104). Catalysed by pyruvate dehydrogenase E1 component: aceE (NGC85_00760); dihydrolipoyl dehydrogenase: lpdA; pyruvate dehydrogenase E2 component (dihydrolipoyllysine-residue acetyltransferase): NGC85_00765.
  L-Tyrosine <=> 3-(4-Hydroxyphenyl)pyruvate. L-Tyrosine + 2-Oxoglutarate <=> 3-(4-Hydroxyphenyl)pyruvate + L-Glutamate (R00734, EC 2.6.1.9). Catalysed by histidinol-phosphate aminotransferase: hisC.
  Dimethylallyl diphosphate <=> tRNA containing 6-isopentenyladenosine. Dimethylallyl diphosphate + tRNA adenine <=> Diphosphate + tRNA containing 6-isopentenyladenosine (R01122, EC 2.5.1.75). Catalysed by tRNA dimethylallyltransferase: miaA (NGC85_06465).
  L-Valine <=> 3-Methyl-2-oxobutanoic acid. L-Valine + Pyruvate <=> 3-Methyl-2-oxobutanoic acid + L-Alanine (R01215, EC 2.6.1.66). Catalysed by alanine-synthesizing transaminase: NGC85_09890.
  2-Oxoglutarate <=> Succinyl-CoA. 2-Oxoglutarate + CoA + NAD+ <=> Succinyl-CoA + CO2 + NADH + H+ (R08549, EC 1.2.1.105). Catalysed by dihydrolipoyl dehydrogenase: lpdA; 2-oxoglutarate dehydrogenase E2 component (dihydrolipoamide succinyltransferase): odhB (NGC85_04240).
  L-Glutamate <=> 2-Oxoglutarate. 2 L-Glutamate + NADP+ <=> L-Glutamine + 2-Oxoglutarate + NADPH + H+ (R00114, EC 1.4.1.13). Catalysed by glutamate synthase (NADPH) large chain: gltB (NGC85_01625).
  L-Glutamate <=> L-Glutamyl 5-phosphate. ATP + L-Glutamate <=> ADP + L-Glutamyl 5-phosphate (R00239, EC 2.7.2.11). Catalysed by glutamate 5-kinase: proB (NGC85_04990).
  L-Glutamate <=> N-Acetyl-L-glutamate. Acetyl-CoA + L-Glutamate <=> CoA + N-Acetyl-L-glutamate (R00259, EC 2.3.1.1). Catalysed by amino-acid N-acetyltransferase: argA (NGC85_16605).
  N-Acetyl-L-glutamate <=> N-Acetyl-L-glutamate 5-phosphate. ATP + N-Acetyl-L-glutamate <=> ADP + N-Acetyl-L-glutamate 5-phosphate (R02649, EC 2.7.2.8). Catalysed by acetylglutamate kinase: argB (NGC85_12410).
  Uroporphyrinogen I <=> Coproporphyrinogen I. Uroporphyrinogen I <=> Coproporphyrinogen I + 4 CO2 (R04972, EC 4.1.1.37). Catalysed by uroporphyrinogen decarboxylase: hemE.
  Heme <=> Heme O. Heme + H2O + trans,trans-Farnesyl diphosphate <=> Heme O + Diphosphate (R07411, EC 2.5.1.141). Catalysed by heme o synthase: cyoE (NGC85_06380).
  3-Phospho-D-glycerate <=> 3-Phospho-D-glyceroyl phosphate. ATP + 3-Phospho-D-glycerate <=> ADP + 3-Phospho-D-glyceroyl phosphate (R01512, EC 2.7.2.3). Catalysed by phosphoglycerate kinase: NGC85_10060.
  L-Serine <=> Pyruvate. L-Serine <=> Pyruvate + Ammonia (R00220, EC 4.3.1.19). Catalysed by threonine dehydratase: ilvA (NGC85_07855).
  L-Serine <=> O-Phospho-L-serine. O-Phospho-L-serine + H2O <=> L-Serine + Orthophosphate (R00582, EC 3.1.3.3). Catalysed by phosphoserine phosphatase: serB (NGC85_00390); phosphoserine / homoserine phosphotransferase: thrH.
  O-Phospho-L-serine <=> 3-Phosphonooxypyruvate. O-Phospho-L-serine + 2-Oxoglutarate <=> 3-Phosphonooxypyruvate + L-Glutamate (R04173, EC 2.6.1.52). Catalysed by phosphoserine aminotransferase: serC (NGC85_05280).
  L-Homocysteine <=> L-Methionine. 5-Methyltetrahydrofolate + L-Homocysteine <=> Tetrahydrofolate + L-Methionine (R00946, EC 2.1.1.13). Catalysed by 5-methyltetrahydrofolate--homocysteine methyltransferase: metH (NGC85_05170).
  2-(2'-Methylthio)ethylmalic acid <=> 3-(2'-Methylthio)ethylmalic acid (R08620, EC 4.2.1.170). Catalysed by 3-isopropylmalate/(R)-2-methylmalate dehydratase large subunit: leuC.
  2-Oxo-5-methylthiopentanoic acid <=> Homomethionine. 2-Oxo-5-methylthiopentanoic acid + L-Amino acid <=> Homomethionine + 2-Oxo acid (R08622, EC 2.6.1.-). Catalysed by branched-chain amino acid aminotransferase: NGC85_02980.
  2-Phospho-D-glycerate <=> Phosphoenolpyruvate. 2-Phospho-D-glycerate <=> Phosphoenolpyruvate + H2O (R00658, EC 4.2.1.11). Catalysed by enolase 1/2/3: eno (NGC85_07960).
  2-Phospho-D-glycerate <=> 3-Phospho-D-glycerate (R01518, EC 5.4.2.12). Catalysed by 2,3-bisphosphoglycerate-independent phosphoglycerate mutase: gpmI (NGC85_15610).
  Ammonia <=> L-Glutamine. L-Glutamine + H2O <=> L-Glutamate + Ammonia (R00256, EC 6.3.5.5). Catalysed by carbamoyl-phosphate synthase large subunit: carB; carbamoyl-phosphate synthase small subunit: carA.
  L-Proline <=> (S)-1-Pyrroline-5-carboxylate. L-Proline + NAD+ <=> (S)-1-Pyrroline-5-carboxylate + NADH + H+ (R01248, EC 1.5.1.2). Catalysed by pyrroline-5-carboxylate reductase: proC (NGC85_13615).
  L-Proline <=> (S)-1-Pyrroline-5-carboxylate. L-Proline + NADP+ <=> (S)-1-Pyrroline-5-carboxylate + NADPH + H+ (R01251, EC 1.5.1.2). Catalysed by pyrroline-5-carboxylate reductase: proC.
  L-Proline <=> (S)-1-Pyrroline-5-carboxylate. L-Proline + Quinone <=> (S)-1-Pyrroline-5-carboxylate + Hydroquinone (R01253, EC 1.5.5.2). Catalysed by RHH-type transcriptional regulator, proline utilization regulon repressor / proline dehydrogenase / delta 1-pyrroline-5-carboxylate dehydrogenase: putA (NGC85_07240).
  ATP + Glycerol <=> ADP + sn-Glycerol 3-phosphate (R00847, EC 2.7.1.30). Catalysed by glycerol kinase: glpK (NGC85_04750).
  Phosphatidylserine <=> Phosphatidylethanolamine. Phosphatidylserine <=> Phosphatidylethanolamine + CO2 (R02055, EC 4.1.1.65). Catalysed by phosphatidylserine decarboxylase: asd (NGC85_00420).
  ADP <=> ATP. ATP + NDP <=> ADP + Nucleoside triphosphate (R00331, EC 2.7.4.6). Catalysed by nucleoside-diphosphate kinase: ndk (NGC85_02880).
  N-Acetyl-L-glutamate 5-semialdehyde <=> N-Acetyl-L-glutamate 5-phosphate. N-Acetyl-L-glutamate 5-semialdehyde + Orthophosphate + NADP+ <=> N-Acetyl-L-glutamate 5-phosphate + NADPH + H+ (R03443, EC 1.2.1.38). Catalysed by N-acetyl-gamma-glutamyl-phosphate reductase: argC (NGC85_07875).
  sn-Glycerol 3-phosphate <=> Glycerone phosphate. sn-Glycerol 3-phosphate + FAD <=> Glycerone phosphate + FADH2 (R00848, EC 1.1.5.3). Catalysed by glycerol-3-phosphate dehydrogenase: glpD (NGC85_04760).
  sn-Glycerol 3-phosphate <=> 1-Acyl-sn-glycerol 3-phosphate. sn-Glycerol 3-phosphate + Acyl-CoA <=> 1-Acyl-sn-glycerol 3-phosphate + CoA (R00851, EC 2.3.1.15). Catalysed by glycerol-3-phosphate O-acyltransferase: plsB (NGC85_02125).
  2-Polyprenyl-6-methoxyphenol <=> 2-Polyprenyl-6-methoxy-1,4-benzoquinone. 2-Polyprenyl-6-methoxyphenol + Oxygen <=> 2-Polyprenyl-6-methoxy-1,4-benzoquinone + H2O (R08773, EC 1.14.13.-). Catalysed by 2-octaprenyl-6-methoxyphenol hydroxylase: ubiH.
  D-Fructose 1,6-bisphosphate <=> Glycerone phosphate + D-Glyceraldehyde 3-phosphate (R01068, EC 4.1.2.13). Catalysed by fructose-bisphosphate aldolase, class II: fba (NGC85_08980).
  D-Glyceraldehyde 3-phosphate <=> Glycerone phosphate (R01015, EC 5.3.1.1). Catalysed by triosephosphate isomerase (TIM): tpiA (NGC85_15130).
  D-Glyceraldehyde 3-phosphate + D-Fructose 6-phosphate <=> D-Erythrose 4-phosphate + D-Xylulose 5-phosphate. D-Fructose 6-phosphate + D-Glyceraldehyde 3-phosphate <=> D-Erythrose 4-phosphate + D-Xylulose 5-phosphate (R01067, EC 2.2.1.1). Catalysed by transketolase: tkt (NGC85_07185).
  D-Glyceraldehyde 3-phosphate + Sedoheptulose 7-phosphate <=> D-Xylulose 5-phosphate + D-Ribose 5-phosphate. Sedoheptulose 7-phosphate + D-Glyceraldehyde 3-phosphate <=> D-Ribose 5-phosphate + D-Xylulose 5-phosphate (R01641, EC 2.2.1.1). Catalysed by transketolase: tkt.
  D-Ribose 5-phosphate <=> D-Ribulose 5-phosphate (R01056, EC 5.3.1.6). Catalysed by ribose 5-phosphate isomerase A: rpiA (NGC85_07860).
  D-Glyceraldehyde 3-phosphate + Sedoheptulose 7-phosphate <=> D-Erythrose 4-phosphate + D-Fructose 6-phosphate. Sedoheptulose 7-phosphate + D-Glyceraldehyde 3-phosphate <=> D-Erythrose 4-phosphate + D-Fructose 6-phosphate (R08575, EC 2.2.1.2). Catalysed by transaldolase: tal (NGC85_10470).
  2-Oxoadipate <=> Glutaryl-CoA. 2-Oxoadipate + CoA + NAD+ <=> Glutaryl-CoA + CO2 + NADH + H+ (R01933, EC 1.2.1.-). Catalysed by dihydrolipoyl dehydrogenase: lpdA; 2-oxoglutarate dehydrogenase E2 component (dihydrolipoamide succinyltransferase): odhB.
  Indole <=> L-Tryptophan. L-Serine + Indole <=> L-Tryptophan + H2O (R00674, EC 4.2.1.20). Catalysed by tryptophan synthase alpha chain: trpA.
  Urea-1-carboxylate <=> CO2. Urea-1-carboxylate + H2O <=> 2 CO2 + 2 Ammonia (R00005, EC 3.5.1.54). Catalysed by allophanate hydrolase: atzF (NGC85_08050).
  Isocitrate <=> Oxalosuccinate. Isocitrate + NADP+ <=> Oxalosuccinate + NADPH + H+ (R01899, EC 1.1.1.42). Catalysed by isocitrate dehydrogenase: NGC85_05080.
  Oxalosuccinate <=> 2-Oxoglutarate. Oxalosuccinate <=> 2-Oxoglutarate + CO2 (R00268, EC 1.1.1.42). Catalysed by isocitrate dehydrogenase: NGC85_05080.
  (S)-Malate <=> Fumarate. (S)-Malate <=> Fumarate + H2O (R01082, EC 4.2.1.2). Catalysed by fumarate hydratase, class II: fumC (NGC85_07635).
  alpha-D-Glucose 6-phosphate <=> beta-D-Glucose 6-phosphate (R02739, EC 5.3.1.9). Catalysed by glucose-6-phosphate isomerase: pgi (NGC85_16410).
  alpha-D-Glucose 6-phosphate <=> beta-D-Fructose 6-phosphate (R02740, EC 5.3.1.9). Catalysed by glucose-6-phosphate isomerase: pgi.
  alpha-D-Glucose 6-phosphate <=> D-Fructose 6-phosphate (R13199, EC 5.3.1.9). Catalysed by glucose-6-phosphate isomerase: pgi.
  D-Glucose 6-phosphate <=> D-Fructose 6-phosphate (R00771, EC 5.3.1.9). Catalysed by glucose-6-phosphate isomerase: pgi.
  Succinate <=> Succinyl-CoA. ATP + Succinate + CoA <=> ADP + Orthophosphate + Succinyl-CoA (R00405, EC 6.2.1.5). Catalysed by succinyl-CoA synthetase alpha subunit: sucD (NGC85_04255); succinyl-CoA synthetase beta subunit: sucC (NGC85_04250).
  Succinate <=> Fumarate. Quinone + Succinate <=> Hydroquinone + Fumarate (R02164, EC 1.3.5.1). Catalysed by succinate dehydrogenase membrane anchor subunit: sdhD (NGC85_04215).
  L-Threonine <=> 2-Oxobutanoate. L-Threonine <=> 2-Oxobutanoate + Ammonia (R00996, EC 4.3.1.19). Catalysed by threonine dehydratase: ilvA.
  Fe-coproporphyrin III <=> Coproporphyrin III. Fe-coproporphyrin III + 2 H+ <=> Coproporphyrin III + Fe2+ (R11329, EC 4.99.1.9). Catalysed by protoporphyrin/coproporphyrin ferrochelatase: hemH.
  Aminofructose 6-phosphate <=> Iminoerythrose 4-phosphate. Aminofructose 6-phosphate + D-Ribose 5-phosphate <=> Iminoerythrose 4-phosphate + Sedoheptulose 7-phosphate (R06590, EC 2.2.1.1). Catalysed by transketolase: tkt.
  IMP <=> 1-(5'-Phosphoribosyl)-5-formamido-4-imidazolecarboxamide. IMP + H2O <=> 1-(5'-Phosphoribosyl)-5-formamido-4-imidazolecarboxamide (R01127, EC 3.5.4.10). Catalysed by phosphoribosylaminoimidazolecarboxamide formyltransferase / IMP cyclohydrolase: purH (NGC85_11370).
  Xanthosine 5'-phosphate <=> Xanthine. Xanthosine 5'-phosphate + Diphosphate <=> Xanthine + 5-Phospho-alpha-D-ribose 1-diphosphate (R02142, EC 2.4.2.8). Catalysed by hypoxanthine phosphoribosyltransferase: hpt (NGC85_16850).
  Xanthosine 5'-phosphate <=> Xanthosine. Xanthosine 5'-phosphate + H2O <=> Xanthosine + Orthophosphate (R02719, EC 3.1.3.5). Catalysed by 5'/3'-nucleotidase: surE (NGC85_10980).
  Sulfate <=> Adenylyl sulfate. ATP + Sulfate <=> Diphosphate + Adenylyl sulfate (R00529, EC 2.7.7.4). Catalysed by sulfate adenylyltransferase subunit 1: cysN (NGC85_11645); sulfate adenylyltransferase subunit 2: cysD (NGC85_11650).
  5-Phosphoribosylamine <=> 5-Phospho-alpha-D-ribose 1-diphosphate. 5-Phosphoribosylamine + Diphosphate + L-Glutamate <=> L-Glutamine + 5-Phospho-alpha-D-ribose 1-diphosphate + H2O (R01072, EC 2.4.2.14). Catalysed by amidophosphoribosyltransferase: purF (NGC85_09980).
  L-Leucine <=> 4-Methyl-2-oxopentanoate. L-Leucine + 2-Oxoglutarate <=> 4-Methyl-2-oxopentanoate + L-Glutamate (R01090, EC 2.6.1.42). Catalysed by branched-chain amino acid aminotransferase: NGC85_02980.
  Butanoyl-CoA <=> Crotonoyl-CoA. Butanoyl-CoA + FAD <=> FADH2 + Crotonoyl-CoA (R01175, EC 1.3.8.1, 1.3.8.7). Catalysed by butyryl-CoA dehydrogenase: NGC85_16245; acyl-CoA dehydrogenase: NGC85_02720.
  (S)-3-Hydroxybutanoyl-CoA <=> Acetoacetyl-CoA. (S)-3-Hydroxybutanoyl-CoA + NAD+ <=> Acetoacetyl-CoA + NADH + H+ (R01975, EC 1.1.1.35). Catalysed by 3-hydroxyacyl-CoA dehydrogenase / enoyl-CoA hydratase / 3-hydroxybutyryl-CoA epimerase: NGC85_03300; 3-hydroxyacyl-CoA dehydrogenase / enoyl-CoA hydratase / 3-hydroxybutyryl-CoA epimerase / enoyl-CoA isomerase: fadB (NGC85_15245).
  N-Acetylornithine <=> N-Acetyl-L-glutamate 5-semialdehyde. N-Acetylornithine + 2-Oxoglutarate <=> N-Acetyl-L-glutamate 5-semialdehyde + L-Glutamate (R02283, EC 2.6.1.11). Catalysed by acetylornithine/N-succinyldiaminopimelate aminotransferase: NGC85_07735.
  Long-chain aldehyde <=> Long-chain acyl-CoA. Long-chain aldehyde + CoA + NADP+ <=> Long-chain acyl-CoA + NADPH + H+ (R02620, EC 1.2.1.-). Catalysed by fatty acyl-CoA reductase: NGC85_01435.
  (S)-3-Hydroxybutanoyl-CoA <=> Crotonoyl-CoA. (S)-3-Hydroxybutanoyl-CoA <=> Crotonoyl-CoA + H2O (R03026, EC 4.2.1.17). Catalysed by 3-hydroxyacyl-CoA dehydrogenase / enoyl-CoA hydratase / 3-hydroxybutyryl-CoA epimerase: NGC85_03300; 3-hydroxyacyl-CoA dehydrogenase / enoyl-CoA hydratase / 3-hydroxybutyryl-CoA epimerase / enoyl-CoA isomerase: fadB.
  (S)-2-Methylbutanoyl-CoA <=> 2-Methylbut-2-enoyl-CoA. (S)-2-Methylbutanoyl-CoA + Acceptor <=> 2-Methylbut-2-enoyl-CoA + Reduced acceptor (R03172, EC 1.3.8.1, 1.3.8.7). Catalysed by butyryl-CoA dehydrogenase: NGC85_16245; acyl-CoA dehydrogenase: NGC85_02720.
  5'-Phosphoribosylglycinamide <=> 5'-Phosphoribosyl-N-formylglycinamide. 10-Formyltetrahydrofolate + 5'-Phosphoribosylglycinamide <=> Tetrahydrofolate + 5'-Phosphoribosyl-N-formylglycinamide (R04325, EC 2.1.2.2). Catalysed by phosphoribosylglycinamide formyltransferase 1: purN (NGC85_05335).
  5'-Phosphoribosyl-N-formylglycinamide <=> 2-(Formamido)-N1-(5'-phosphoribosyl)acetamidine. ATP + 5'-Phosphoribosyl-N-formylglycinamide + L-Glutamine + H2O <=> ADP + Orthophosphate + 2-(Formamido)-N1-(5'-phosphoribosyl)acetamidine + L-Glutamate (R04463, EC 6.3.5.3). Catalysed by phosphoribosylformylglycinamidine synthase: purL (NGC85_05455).
  2-(Formamido)-N1-(5'-phosphoribosyl)acetamidine <=> Aminoimidazole ribotide. ATP + 2-(Formamido)-N1-(5'-phosphoribosyl)acetamidine <=> ADP + Orthophosphate + Aminoimidazole ribotide (R04208, EC 6.3.3.1). Catalysed by phosphoribosylformylglycinamidine cyclo-ligase: purM (NGC85_05340).
  1-(5-Phospho-D-ribosyl)-5-amino-4-imidazolecarboxylate <=> 1-(5'-Phosphoribosyl)-5-amino-4-(N-succinocarboxamide)-imidazole. ATP + 1-(5-Phospho-D-ribosyl)-5-amino-4-imidazolecarboxylate + L-Aspartate <=> ADP + Orthophosphate + 1-(5'-Phosphoribosyl)-5-amino-4-(N-succinocarboxamide)-imidazole (R04591, EC 6.3.2.6). Catalysed by phosphoribosylaminoimidazole-succinocarboxamide synthase: NGC85_00320.
  1-(5'-Phosphoribosyl)-5-amino-4-(N-succinocarboxamide)-imidazole <=> 1-(5'-Phosphoribosyl)-5-amino-4-imidazolecarboxamide. 1-(5'-Phosphoribosyl)-5-amino-4-(N-succinocarboxamide)-imidazole <=> Fumarate + 1-(5'-Phosphoribosyl)-5-amino-4-imidazolecarboxamide (R04559, EC 4.3.2.2). Catalysed by adenylosuccinate lyase: purB (NGC85_11030).
  1-(5'-Phosphoribosyl)-5-amino-4-imidazolecarboxamide <=> 1-(5'-Phosphoribosyl)-5-formamido-4-imidazolecarboxamide. 10-Formyltetrahydrofolate + 1-(5'-Phosphoribosyl)-5-amino-4-imidazolecarboxamide <=> Tetrahydrofolate + 1-(5'-Phosphoribosyl)-5-formamido-4-imidazolecarboxamide (R04560, EC 2.1.2.3). Catalysed by phosphoribosylaminoimidazolecarboxamide formyltransferase / IMP cyclohydrolase: purH.
  (2S,3S)-3-Hydroxy-2-methylbutanoyl-CoA <=> 2-Methylacetoacetyl-CoA. (2S,3S)-3-Hydroxy-2-methylbutanoyl-CoA + NAD+ <=> 2-Methylacetoacetyl-CoA + NADH + H+ (R04203, EC 1.1.1.35). Catalysed by 3-hydroxyacyl-CoA dehydrogenase / enoyl-CoA hydratase / 3-hydroxybutyryl-CoA epimerase: NGC85_03300; 3-hydroxyacyl-CoA dehydrogenase / enoyl-CoA hydratase / 3-hydroxybutyryl-CoA epimerase / enoyl-CoA isomerase: fadB.
  (2S,3S)-3-Hydroxy-2-methylbutanoyl-CoA <=> 2-Methylbut-2-enoyl-CoA. (2S,3S)-3-Hydroxy-2-methylbutanoyl-CoA <=> 2-Methylbut-2-enoyl-CoA + H2O (R04204, EC 4.2.1.17). Catalysed by 3-hydroxyacyl-CoA dehydrogenase / enoyl-CoA hydratase / 3-hydroxybutyryl-CoA epimerase: NGC85_03300; 3-hydroxyacyl-CoA dehydrogenase / enoyl-CoA hydratase / 3-hydroxybutyryl-CoA epimerase / enoyl-CoA isomerase: fadB.
  2-Octaprenyl-3-methyl-5-hydroxy-6-methoxy-1,4-benzoquinone <=> Ubiquinone-8. 2-Octaprenyl-3-methyl-5-hydroxy-6-methoxy-1,4-benzoquinone + S-Adenosyl-L-methionine <=> Ubiquinone-8 + S-Adenosyl-L-homocysteine (R05614, EC 2.1.1.64). Catalysed by 2-polyprenyl-6-hydroxyphenyl methylase / 3-demethylubiquinone-9 3-methyltransferase: ubiG.
  UDP-glucose <=> D-Glucose 1-phosphate. UTP + D-Glucose 1-phosphate <=> Diphosphate + UDP-glucose (R00289, EC 2.7.7.9). Catalysed by UTP--glucose-1-phosphate uridylyltransferase: galU (NGC85_16420).
  Enzyme N6-(dihydrolipoyl)lysine + NAD+ <=> Enzyme N6-(lipoyl)lysine + NADH + H+ (R07618, EC 1.8.1.4). Catalysed by dihydrolipoyl dehydrogenase: lpdA.

The pathway described above: Biosynthesis of secondary metabolites - Acinetobacter sp. Z1
KEGG pathway acik01110

Modules complete in this genome
  Valine/isoleucine biosynthesis, pyruvate => valine / 2-oxobutanoate => isoleucine (M00019)
  Cysteine biosynthesis, serine => cysteine (M00021)
  Shikimate pathway, phosphoenolpyruvate + erythrose-4P => chorismate (M00022)
  Tryptophan biosynthesis, chorismate => tryptophan (M00023)
  Phenylalanine biosynthesis, chorismate => phenylpyruvate => phenylalanine (M00024)
  Histidine biosynthesis, PRPP => histidine (M00026)
  Glyoxylate cycle (M00012)
  Heme biosynthesis, plants and bacteria, glutamate => heme (M00121)
  Leucine biosynthesis, 2-oxoisovalerate => 2-oxoisocaproate (M00432)
